Path2Models BMID000000142447: alpha-Linolenic acid metabolism
Organism: Chlamydia trachomatis F/SW4
1 reaction and 1 gene.
The model assigns no subsystems; reactions are grouped by the KEGG pathway of their KEGG reaction, so a group may be only a fragment of its pathway. Arrows are two-way because the pipeline did not curate directions.

1. R07902, EC 3.1.2.20, 3.2.1.-
   H2O + jasmonoyl-CoA <=> H(+) + CoA + (+)-7-iso-jasmonate  (intracellular)
   Genes: MetaCyc_GJU4_566_MONOMER
   KEGG R07902